One subsystem of iCW773R (tibbdc/ECMpy), a genome-scale metabolic model of Corynebacterium glutamicum ATCC 13032: 32 reactions and 28 genes.
The model file names no subsystems; reactions are grouped by the subsystem or pathway that their identifiers have in BiGG, VMH, KEGG or MetaCyc, so a group may be only a fragment of its pathway.

reaction | equation | compartment | EC | gene rule | PMID
ATP synthase (four protons for one ATP) (ATPS4rpp) | ADP [cytosol] + 4 H+ [extracellular space] + Phosphate [cytosol] -> ATP [cytosol] + H2O [cytosol] + 3 H+ [cytosol] | several | 7.1.2.2 | CGL_RS06045 [Cgl1213] and CGL_RS06035 [Cgl1211] and atpA [Cgl1210] and CGL_RS06020 [Cgl1208] and atpD [Cgl1212] and CGL_RS06025 [Cgl1209] and CGL_RS06015 [Cgl1207] and atpB [Cgl1206] | -
Carnitine-CoA Ligase (CRNCAL2) | ATP + Coenzyme A + L-Carnitine -> ADP + L-Carnitinyl-CoA + Phosphate | cytosol | - | CGL_RS05970 [Cgl1198] | -
D-Carnitine-CoA Ligase (CRNDCAL2) | ATP + Coenzyme A + D-Carnitine -> ADP + D-carnitinyl-CoA + Phosphate | cytosol | - | CGL_RS05970 [Cgl1198] | -
Crotonobetaine-CoA Ligase (CTBTCAL2) | ATP + Coenzyme A + crotonobetaine -> ADP + Crotonobetainyl-CoA + Phosphate | cytosol | - | CGL_RS05970 [Cgl1198] | -
cytochrome oxidase bd (ubiquinol-8: 2 protons) (CYTBDpp) | 2 H+ [cytosol] + 0.5 O2 [cytosol] + Ubiquinol-8 [cytosol] -> H2O [cytosol] + 2 H+ [extracellular space] + Ubiquinone-8 [cytosol] | several | 7.1.1.9 | ctaF [Cgl2194] and ctaD [Cgl2523] and ctaC [Cgl2195] and ctaE [Cgl2192] | -
cytochrome oxidase bo3 (ubiquinol-8: 4 protons) (CYTBO3_4pp) | 4 H+ [cytosol] + 0.5 O2 [cytosol] + Ubiquinol-8 [cytosol] -> H2O [cytosol] + 4 H+ [extracellular space] + Ubiquinone-8 [cytosol] | several | 7.1.1.9 | ctaF [Cgl2194] and ctaD [Cgl2523] and ctaC [Cgl2195] and ctaE [Cgl2192] | -
glycerol-3-phosphate dehydrogenase (ubiquinone-8) (G3PD5) | Glycerol 3-phosphate + Ubiquinone-8 -> Dihydroxyacetone phosphate + Ubiquinol-8 | cytosol | 1.1.5.3 | CGL_RS08225 [Cgl1646] | -
hydrogenase (ubiquinone-8: 2 protons) (HYD1pp) | H2 [cytosol] + 2 H+ [cytosol] + Ubiquinone-8 [cytosol] -> 2 H+ [extracellular space] + Ubiquinol-8 [cytosol] | several | 1.12.7.2 | - | -
D-lactate dehydrogenase (LDH_D2) | D-Lactate + Ubiquinone-8 -> Pyruvate + Ubiquinol-8 | cytosol | 1.1.2.4 | dld [Cgl0901] | -
pyruvate oxidase (POX) | H2O + Pyruvate + Ubiquinone-8 -> Acetate + CO2 + Ubiquinol-8 | cytosol | 1.2.5.1 | CGL_RS13025 [Cgl2610] | -
NADH dehydrogenase (ubiquinone-8 & 3 protons) (NADH16pp) | 4 H+ [cytosol] + Nicotinamide adenine dinucleotide - reduced [cytosol] + Ubiquinone-8 [cytosol] -> 3 H+ [extracellular space] + Nicotinamide adenine dinucleotide [cytosol] + Ubiquinol-8 [cytosol] | several | 7.1.1.2 | CGL_RS13605 [Cgl2729] and mrpD(Cgl2731) [Cgl2731] and nuoL(Cgl0269) [Cgl0269] | -
NADH dehydrogenase (ubiquinone-8 ) (NADH5) | H+ + Nicotinamide adenine dinucleotide - reduced + Ubiquinone-8 -> Nicotinamide adenine dinucleotide + Ubiquinol-8 | cytosol | 7.1.1.2 | CGL_RS01745 [Cgl0335] | -
Nitrate reductase (Ubiquinol-8) (NO3R1pp) | 2 H+ [cytosol] + Nitrate [cytosol] + Ubiquinol-8 [cytosol] -> H2O [cytosol] + 2 H+ [extracellular space] + Nitrite [cytosol] + Ubiquinone-8 [cytosol] | several | 1.7.1.1 | narI [Cgl1186] and narJ(Cgl1187) [Cgl1187] and narH [Cgl1188] and CGL_RS05925 [Cgl1189] | -
nitrite Reductase (NADH) (NTRIR2x) | 5 H+ + 3 Nicotinamide adenine dinucleotide - reduced + Nitrite -> 2 H2O + 3 Nicotinamide adenine dinucleotide + Ammonium | cytosol | 1.7.1.15, 1.7.1.4 | - | -
succinate dehydrogenase (SUCDi) | Ubiquinone-8 + Succinate -> Fumarate + Ubiquinol-8 | cytosol | 1.3.99.1 | - | -
thioredoxin reductase (NADPH) (TRDR) | H+ + Nicotinamide adenine dinucleotide phosphate - reduced + Oxidized thioredoxin -> Nicotinamide adenine dinucleotide phosphate + Reduced thioredoxin | cytosol | 1.8.1.9 | trxB [Cgl3090] and trxA(Cgl2976) [Cgl2976] | -
L-Lactate dehydrogenase (ubiquinone) (L_LACD2) | L-Lactate + Ubiquinone-8 -> Pyruvate + Ubiquinol-8 | cytosol | 1.1.2.3 | lldD(Cgl2918) [Cgl2918] | -
cytochrome oxidase bd (menaquinol-8: 2 protons) (CYTBD2pp) | 2 H+ [cytosol] + Menaquinol 8 [cytosol] + 0.5 O2 [cytosol] -> H2O [cytosol] + 2 H+ [extracellular space] + Menaquinone 8 [cytosol] | several | 7.1.1.9 | ctaF [Cgl2194] and ctaD [Cgl2523] and ctaC [Cgl2195] and ctaE [Cgl2192] | -
glycerol-3-phosphate dehydrogenase (menaquinone-8) (G3PD6) | Glycerol 3-phosphate + Menaquinone 8 -> Dihydroxyacetone phosphate + Menaquinol 8 | cytosol | 1.1.5.3 | - | -
Dimethyl sulfoxide reductase (Menaquinol 8) (DMSOR1pp) | Dimethyl sulfoxide [extracellular space] + Menaquinol 8 [cytosol] -> Dimethyl sulfide [extracellular space] + H2O [extracellular space] + Menaquinone 8 [cytosol] | several | - | - | -
Hydrogenase (menaquinone8: 2 protons) (HYD2pp) | H2 [cytosol] + 2 H+ [cytosol] + Menaquinone 8 [cytosol] -> 2 H+ [extracellular space] + Menaquinol 8 [cytosol] | several | 1.12.7.2 | - | -
Nitrate reductase (Menaquinol-8) (NO3R2pp) | 2 H+ [cytosol] + Menaquinol 8 [cytosol] + Nitrate [cytosol] -> H2O [cytosol] + 2 H+ [extracellular space] + Menaquinone 8 [cytosol] + Nitrite [cytosol] | several | - | - | -
NADH dehydrogenase (menaquinone-8 & 0 protons) (NADH10) | H+ + Menaquinone 8 + Nicotinamide adenine dinucleotide - reduced -> Menaquinol 8 + Nicotinamide adenine dinucleotide | cytosol | 1.6.99.3 | CGL_RS07330 [Cgl1465] | -
Trimethylamine N-oxide reductase (menaquinol 8) (TMAOR1pp) | H+ [extracellular space] + Menaquinol 8 [cytosol] + Trimethylamine N-oxide [extracellular space] -> H2O [extracellular space] + Menaquinone 8 [cytosol] + trimethylamine [extracellular space] | several | - | - | -
NADH dehydrogenase (menaquinone-8 & 3 protons) (NADH17pp) | 4 H+ [cytosol] + Menaquinone 8 [cytosol] + Nicotinamide adenine dinucleotide - reduced [cytosol] -> 3 H+ [extracellular space] + Menaquinol 8 [cytosol] + Nicotinamide adenine dinucleotide [cytosol] | several | 7.1.1.2 | CGL_RS13605 [Cgl2729] and mrpD(Cgl2731) [Cgl2731] and nuoL(Cgl0269) [Cgl0269] | -
L-Lactate dehydrogenase (menaquinone) (L_LACD3) | L-Lactate + Menaquinone 8 -> Menaquinol 8 + Pyruvate | cytosol | 1.1.2.3 | lldD(Cgl2918) [Cgl2918] | -
Dimethyl sulfoxide reductase (Demethylmenaquinol 8) (DMSOR2pp) | 2-Demethylmenaquinol 8 [cytosol] + Dimethyl sulfoxide [extracellular space] -> 2-Demethylmenaquinone 8 [cytosol] + Dimethyl sulfide [extracellular space] + H2O [extracellular space] | several | - | - | -
glycerol-3-phosphate dehydrogenase (demethylmenaquinone-8) (G3PD7) | 2-Demethylmenaquinone 8 + Glycerol 3-phosphate -> 2-Demethylmenaquinol 8 + Dihydroxyacetone phosphate | cytosol | 1.1.5.3 | - | -
Trimethylamine N-oxide reductase (demethylmenaquinol 8) (TMAOR2pp) | 2-Demethylmenaquinol 8 [cytosol] + H+ [extracellular space] + Trimethylamine N-oxide [extracellular space] -> 2-Demethylmenaquinone 8 [cytosol] + H2O [extracellular space] + trimethylamine [extracellular space] | several | - | - | -
Hydrogenase (Demethylmenaquinone-8: 2 protons) (HYD3pp) | 2-Demethylmenaquinone 8 [cytosol] + H2 [cytosol] + 2 H+ [cytosol] -> 2-Demethylmenaquinol 8 [cytosol] + 2 H+ [extracellular space] | several | 1.12.7.2 | - | -
NADH dehydrogenase (demethylmenaquinone-8 & 3 protons) (NADH18pp) | 2-Demethylmenaquinone 8 [cytosol] + 4 H+ [cytosol] + Nicotinamide adenine dinucleotide - reduced [cytosol] -> 2-Demethylmenaquinol 8 [cytosol] + 3 H+ [extracellular space] + Nicotinamide adenine dinucleotide [cytosol] | several | 7.1.1.2 | CGL_RS13605 [Cgl2729] and mrpD(Cgl2731) [Cgl2731] and nuoL(Cgl0269) [Cgl0269] | -
NADH dehydrogenase (demethylmenaquinone-8 & 0 protons) (NADH9) | 2-Demethylmenaquinone 8 + H+ + Nicotinamide adenine dinucleotide - reduced -> 2-Demethylmenaquinol 8 + Nicotinamide adenine dinucleotide | cytosol | 7.1.1.2 | - | -

Subsystem: Oxidative Phosphorylation